Pyrimidine metabolism in Bifidobacterium adolescentis
Subsystem of 1680.0 (lanl/friendlyNets), a genome-scale metabolic model of Bifidobacterium adolescentis. It holds 40 reactions and 23 genes.
The model file names no subsystems; reactions are grouped by the subsystem or pathway that their identifiers have in BiGG, VMH, KEGG or MetaCyc, so a group may be only a fragment of its pathway.

1. ATP:CMP phosphotransferase (rxn00364_c0), EC 2.7.4.14, 2.7.4.25
   ATP + CMP + H+ <=> ADP + CDP  (cytosol)
   Genes: UQT38224.1

2. ATP:CDP phosphotransferase (rxn00409_c0), EC 2.7.4.6
   ATP + CDP => ADP + CTP  (cytosol)

3. 2'-Deoxyuridine 5'-triphosphate:oxydized-thioredoxin 2'-oxidoreductase (rxn05235_c0), EC 1.17.4.2
   trdrd + CTP => trdox + H2O + dCTP  (cytosol)
   Genes: UQT38428.1

4. dCTP:cytidine 5'-phosphotransferase (rxn01705_c0), EC 2.7.1.48
   dCTP + Cytidine <=> CMP + H+ + dCDP  (cytosol)
   Genes: UQT37979.1

5. ATP:dCMP phosphotransferase (rxn01219_c0), EC 2.7.4.14, 2.7.4.25
   dCMP + ATP + H+ <=> dCDP + ADP  (cytosol)
   Genes: UQT38224.1

6. dCTP:uridine 5'-phosphotransferase (rxn01674_c0), EC 2.7.1.48
   Uridine + dCTP <=> H+ + UMP + dCDP  (cytosol)
   Genes: UQT37979.1

7. dATP:uridine 5'-phosphotransferase (rxn01129_c0), EC 2.7.1.48
   dATP + Uridine <=> dADP + H+ + UMP  (cytosol)
   Genes: UQT37979.1

8. Uridine 5'-monophosphate phosphohydrolase (rxn00708_c0), EC 3.1.3.5
   H2O + UMP => Phosphate + Uridine  (cytosol)
   Genes: UQT37038.1 or UQT38017.1

9. dTTP:uridine 5'-phosphotransferase (rxn01516_c0), EC 2.7.1.48
   Uridine + TTP => H+ + UMP + dTDP  (cytosol)
   Genes: UQT37979.1

10. dGTP:uridine 5'-phosphotransferase (rxn01370_c0), EC 2.7.1.48
   dGTP + Uridine <=> H+ + UMP + dGDP  (cytosol)
   Genes: UQT37979.1

11. ATP:UMP phosphotransferase (rxn00119_c0), EC 2.7.4.14, 2.7.4.22, 2.7.4.4
   ATP + H+ + UMP <=> ADP + UDP  (cytosol)
   Genes: UQT38194.1

12. dUTP:uridine 5'-phosphotransferase (rxn01679_c0), EC 2.7.1.48
   Uridine + dUTP <=> H+ + UMP + dUDP  (cytosol)
   Genes: UQT37979.1

13. dUTP:cytidine 5'-phosphotransferase (rxn01706_c0), EC 2.7.1.48
   dUTP + Cytidine <=> dUDP + CMP + H+  (cytosol)
   Genes: UQT37979.1

14. ATP:dUMP phosphotransferase (rxn01517_c0), EC 2.7.4.4, 2.7.4.9
   ATP + H+ + dUMP <=> ADP + dUDP  (cytosol)
   Genes: UQT37547.1

15. dGTP:cytidine 5'-phosphotransferase (rxn01510_c0), EC 2.7.1.48
   dGTP + Cytidine <=> CMP + H+ + dGDP  (cytosol)
   Genes: UQT37979.1

16. ATP:dTMP phosphotransferase (rxn01513_c0), EC 2.7.4.12, 2.7.4.13, 2.7.4.9
   ATP + H+ + dTMP <=> ADP + dTDP  (cytosol)
   Genes: UQT37547.1

17. ATP:dTDP phosphotransferase (rxn01512_c0), EC 2.7.4.6
   ATP + dTDP => ADP + TTP  (cytosol)

18. dTTP:cytidine 5'-phosphotransferase (rxn01515_c0), EC 2.7.1.48
   TTP + Cytidine => CMP + H+ + dTDP  (cytosol)
   Genes: UQT37979.1

19. UTP:uridine 5'-phosphotransferase (rxn00712_c0), EC 2.7.1.48
   UTP + Uridine => UDP + H+ + UMP  (cytosol)
   Genes: UQT37979.1

20. dATP:cytidine 5'-phosphotransferase (rxn01128_c0), EC 2.7.1.48
   dATP + Cytidine <=> CMP + H+ + dADP  (cytosol)
   Genes: UQT37979.1

21. dCTP aminohydrolase (dUMP-forming) (rxn05059_c0), EC 3.5.4.30
   2 H2O + dCTP => dUMP + PPi + NH3 + H+  (cytosol)
   Genes: UQT37341.1

22. 2'-Deoxyuridine 5'-monophosphate phosphohydrolase (rxn01521_c0), EC 3.1.3.5
   H2O + dUMP => Deoxyuridine + Phosphate  (cytosol)
   Genes: UQT37038.1 or UQT38017.1

23. 5,10-Methylenetetrahydrofolate:dUMP C-methyltransferase (rxn01520_c0), EC 2.1.1.45
   5-10-Methylenetetrahydrofolate + dUMP => dTMP + Dihydrofolate  (cytosol)
   Genes: UQT37764.1

24. Thymidylate 5'-phosphohydrolase (rxn01145_c0), EC 3.1.3.35, 3.1.3.5
   dTMP + H2O => Thymidine + Phosphate  (cytosol)
   Genes: UQT37038.1 or UQT38017.1

25. NADPH:oxidized-thioredoxin oxidoreductase (rxn05289_c0), EC 1.6.4.5, 1.8.1.9
   NADPH + H+ + trdox <=> NADP + trdrd  (cytosol)
   Genes: UQT37386.1

26. 2'-Deoxyuridine 5'-triphosphate:oxydized-thioredoxin 2'-oxidoreductase (rxn05236_c0), EC 1.17.4.2
   UTP + trdrd => H2O + dUTP + trdox  (cytosol)
   Genes: UQT38428.1

27. dUTP nucleotidohydrolase (rxn01519_c0), EC 3.6.1.19, 3.6.1.23
   H2O + dUTP => PPi + 2 H+ + dUMP  (cytosol)
   Genes: UQT36818.1

28. 2'-Deoxyuridine 5'-diphosphate:oxidized-thioredoxin 2'-oxidoreductase (rxn06075_c0), EC 1.17.4.1
   UDP + trdrd => H2O + dUDP + trdox  (cytosol)

29. 2'-Deoxycytidine 5'-monophosphate phosphohydrolase (rxn01218_c0), EC 3.1.3.-, 3.1.3.5
   H2O + dCMP => Deoxycytidine + Phosphate  (cytosol)
   Genes: UQT37038.1 or UQT38017.1

30. (S)-Dihydroorotate amidohydrolase (rxn01465_c0), EC 3.5.2.3
   H2O + S-Dihydroorotate <=> N-Carbamoyl-L-aspartate + H+  (cytosol)
   Genes: UQT38171.1

31. Cytidine-5'-monophosphate phosphohydrolase (rxn00363_c0), EC 3.1.3.5, 3.1.3.91
   H2O + CMP => Phosphate + Cytidine  (cytosol)
   Genes: UQT37038.1 or UQT38017.1

32. UMP:diphosphate phospho-alpha-D-ribosyltransferase (rxn00711_c0), EC 2.4.2.9
   Uracil + PRPP => PPi + H+ + UMP  (cytosol)
   Genes: UQT37515.1

33. hydrogen-carbonate:L-glutamine amido-ligase (ADP-forming, carbamate-phosphorylating) (rxn00414_c0), EC 6.3.5.5
   H2O + 2 ATP + L-Glutamine + H2CO3 => 2 ADP + Phosphate + L-Glutamate + 2 H+ + Carbamoylphosphate  (cytosol)
   Genes: UQT37903.1 and UQT37902.1

34. Carbamoyl-phosphate:L-aspartate carbamoyltransferase (rxn01018_c0), EC 2.1.3.2
   L-Aspartate + Carbamoylphosphate => Phosphate + H+ + N-Carbamoyl-L-aspartate  (cytosol)
   Genes: UQT38390.1 or UQT38170.1

35. (S)-dihydroorotate:NAD+ oxidoreductase (rxn01361_c0), EC 1.3.1.14, 1.3.3.2
   NAD + S-Dihydroorotate <=> NADH + H+ + Orotate  (cytosol)
   Genes: UQT38173.1 or UQT38174.1

36. Orotidine-5'-phosphate:diphosphate phospho-alpha-D-ribosyl-transferase (rxn01362_c0), EC 2.4.2.10
   PRPP + Orotate => PPi + H+ + Orotidylic acid  (cytosol)
   Genes: UQT38175.1

37. orotidine-5'-phosphate carboxy-lyase (UMP-forming) (rxn00710_c0), EC 4.1.1.23
   Orotidylic acid + H+ => UMP + CO2  (cytosol)
   Genes: UQT38172.1 or UQT38369.1

38. ATP:UDP phosphotransferase (rxn00117_c0), EC 2.7.4.6
   ATP + UDP => ADP + UTP  (cytosol)

39. UTP:L-glutamine amido-ligase (ADP-forming) (rxn00412_c0), EC 6.3.4.2
   H2O + ATP + L-Glutamine + UTP => ADP + Phosphate + L-Glutamate + CTP + 2 H+  (cytosol)
   Genes: UQT38076.1

40. UTP:ammonia ligase(ADP-forming) (rxn00410_c0), EC 6.3.4.2
   ATP + NH3 + UTP => ADP + Phosphate + CTP + 2 H+  (cytosol)
   Genes: UQT38076.1

Genes: UQT38224.1, UQT37979.1, UQT37038.1, UQT38017.1, UQT38428.1, UQT38172.1, UQT38369.1, UQT38175.1, UQT38171.1, UQT37515.1, UQT38076.1, UQT38390.1, UQT38170.1, UQT37903.1, UQT37902.1, UQT37341.1, UQT38173.1, UQT38174.1, UQT37547.1, UQT38194.1, UQT36818.1, UQT37386.1, UQT37764.1